# Carbon metabolism - Spiroplasma turonicum
KEGG pathway stur01200
Organism: Spiroplasma turonicum (Prokaryotes > Bacteria > Mycoplasmatota > Spiroplasma)
Genes are placed on KEGG's reference pathway by orthology. The organism may not use every step.
Class: Pathway map

Glycolysis (Embden-Meyerhof pathway), glucose => pyruvate (module M00001, complete in this genome):
1) alpha-D-Glucose => alpha-D-Glucose 6-phosphate. ATP + alpha-D-Glucose <=> ADP + alpha-D-Glucose 6-phosphate (R01786, EC 2.7.1.2). Catalysed by glucokinase: STURON_00300.
2) alpha-D-Glucose 6-phosphate <=> D-Fructose 6-phosphate (R13199, EC 5.3.1.9). Catalysed by glucose-6-phosphate isomerase: pgi (STURON_00222).
3) D-Fructose 6-phosphate => D-Fructose 1,6-bisphosphate. ATP + D-Fructose 6-phosphate <=> ADP + D-Fructose 1,6-bisphosphate (R00756, EC 2.7.1.11). Catalysed by 6-phosphofructokinase 1: pfkA (STURON_00919).
4) D-Fructose 1,6-bisphosphate <=> Glycerone phosphate + D-Glyceraldehyde 3-phosphate (R01068, EC 4.1.2.13). Catalysed by fructose-bisphosphate aldolase, class II: fbaA (STURON_001049).
5) Glycerone phosphate <=> D-Glyceraldehyde 3-phosphate. D-Glyceraldehyde 3-phosphate <=> Glycerone phosphate (R01015, EC 5.3.1.1). Catalysed by triosephosphate isomerase (TIM): tpiA (STURON_00968).
6) D-Glyceraldehyde 3-phosphate <=> 3-Phospho-D-glyceroyl phosphate. D-Glyceraldehyde 3-phosphate + Orthophosphate + NAD+ <=> 3-Phospho-D-glyceroyl phosphate + NADH + H+ (R01061, EC 1.2.1.12). Catalysed by glyceraldehyde 3-phosphate dehydrogenase (phosphorylating): gap (STURON_00168).
7) 3-Phospho-D-glyceroyl phosphate <=> 3-Phospho-D-glycerate. ATP + 3-Phospho-D-glycerate <=> ADP + 3-Phospho-D-glyceroyl phosphate (R01512, EC 2.7.2.3). Catalysed by phosphoglycerate kinase: pgk (STURON_00169).
8) 3-Phospho-D-glycerate <=> 2-Phospho-D-glycerate. 2-Phospho-D-glycerate <=> 3-Phospho-D-glycerate (R01518, EC 5.4.2.12). Catalysed by 2,3-bisphosphoglycerate-independent phosphoglycerate mutase: pgm (STURON_00966).
9) 2-Phospho-D-glycerate <=> Phosphoenolpyruvate. 2-Phospho-D-glycerate <=> Phosphoenolpyruvate + H2O (R00658, EC 4.2.1.11). Catalysed by enolase 1/2/3: eno (STURON_00940).
10) Phosphoenolpyruvate => Pyruvate. ATP + Pyruvate <=> ADP + Phosphoenolpyruvate (R00200, EC 2.7.1.40). Catalysed by pyruvate kinase: pyk (STURON_00917), pyk (STURON_00918).

Phosphate acetyltransferase-acetate kinase pathway, acetyl-CoA => acetate (module M00579, complete in this genome):
1) Acetyl-CoA <=> Acetyl phosphate. Acetyl-CoA + Orthophosphate <=> CoA + Acetyl phosphate (R00230, EC 2.3.1.8). Catalysed by phosphate acetyltransferase: STURON_001081.
2) Acetyl phosphate <=> Acetate. ATP + Acetate <=> ADP + Acetyl phosphate (R00315, EC 2.7.2.1). Catalysed by acetate kinase: STURON_001082.

Reductive pentose phosphate cycle (Calvin cycle) (module M00165, partly present):
1) CO2 + D-Ribulose 1,5-bisphosphate => 3-Phospho-D-glycerate. Reaction R00024. No gene is listed for this step.
2) 3-Phospho-D-glycerate <=> 3-Phospho-D-glyceroyl phosphate. Reaction R01512 (pgk), as in step 7 of module M00001.
3) 3-Phospho-D-glyceroyl phosphate <=> D-Glyceraldehyde 3-phosphate. Reaction R01061 (gap), as in step 6 of module M00001.
4) D-Glyceraldehyde 3-phosphate <=> Glycerone phosphate. Reaction R01015 (tpiA), as in step 5 of module M00001.
5) D-Glyceraldehyde 3-phosphate + Glycerone phosphate <=> D-Fructose 1,6-bisphosphate. Reaction R01068 (fbaA), as in step 4 of module M00001.
6) D-Fructose 1,6-bisphosphate => D-Fructose 6-phosphate. D-Fructose 1,6-bisphosphate + H2O <=> D-Fructose 6-phosphate + Orthophosphate (R00762, EC 3.1.3.11). Catalysed by fructose-1,6-bisphosphatase II: glpX (STURON_00869).
7) D-Fructose 6-phosphate + D-Glyceraldehyde 3-phosphate <=> D-Erythrose 4-phosphate + D-Xylulose 5-phosphate (R01067, EC 2.2.1.1). Catalysed by transketolase: tkt (STURON_00495).
8) D-Erythrose 4-phosphate + Glycerone phosphate => Sedoheptulose 1,7-bisphosphate. Sedoheptulose 1,7-bisphosphate <=> Glycerone phosphate + D-Erythrose 4-phosphate (R01829, EC 4.1.2.13). Catalysed by fructose-bisphosphate aldolase, class II: fbaA.
9) From the product of step 7: D-Erythrose 4-phosphate + D-Fructose 6-phosphate <=> Sedoheptulose 7-phosphate + D-Glyceraldehyde 3-phosphate. Reaction R08575. No gene is listed for this step.
10) From the product of step 8: Sedoheptulose 1,7-bisphosphate => Sedoheptulose 7-phosphate. Reaction R01845. No gene is listed for this step.
11) Sedoheptulose 7-phosphate + D-Glyceraldehyde 3-phosphate <=> D-Ribose 5-phosphate + D-Xylulose 5-phosphate (R01641, EC 2.2.1.1). Catalysed by transketolase: tkt.
12) D-Ribose 5-phosphate <=> D-Ribulose 5-phosphate (R01056, EC 5.3.1.6). Catalysed by ribose 5-phosphate isomerase B: rpiB (STURON_0042).
13) From the product of step 11: D-Xylulose 5-phosphate <=> D-Ribulose 5-phosphate. D-Ribulose 5-phosphate <=> D-Xylulose 5-phosphate (R01529, EC 5.1.3.1). Catalysed by ribulose-phosphate 3-epimerase: rpe (STURON_00183).
14) D-Ribulose 5-phosphate => D-Ribulose 1,5-bisphosphate. Reaction R01523. No gene is listed for this step.

Further reactions:
* Glycine => Ammonia. Glycine + Tetrahydrofolate + NAD+ <=> 5,10-Methylenetetrahydrofolate + Ammonia + CO2 + NADH + H+ (R01221, EC 1.4.1.27). Catalysed by dihydrolipoyl dehydrogenase: pdhD (STURON_00461).
* Formate + Tetrahydrofolate => 10-Formyltetrahydrofolate. Tetrahydrofolate + Formate + ATP <=> ADP + Orthophosphate + 10-Formyltetrahydrofolate (R00943, EC 6.3.4.3). Catalysed by formate--tetrahydrofolate ligase: fhs (STURON_00971).
* 10-Formyltetrahydrofolate => 5,10-Methenyltetrahydrofolate. 5,10-Methenyltetrahydrofolate + H2O <=> 10-Formyltetrahydrofolate + H+ (R01655, EC 3.5.4.9). Catalysed by methylenetetrahydrofolate dehydrogenase (NADP+) / methenyltetrahydrofolate cyclohydrolase: folD (STURON_00972).
* 5,10-Methenyltetrahydrofolate => 5,10-Methylenetetrahydrofolate. 5,10-Methylenetetrahydrofolate + NADP+ <=> 5,10-Methenyltetrahydrofolate + NADPH (R01220, EC 1.5.1.5). Catalysed by methylenetetrahydrofolate dehydrogenase (NADP+) / methenyltetrahydrofolate cyclohydrolase: folD.
* Dihydrolipoylprotein => Lipoylprotein. Dihydrolipoylprotein + NAD+ <=> Lipoylprotein + NADH + H+ (R03815, EC 1.8.1.4). Catalysed by dihydrolipoyl dehydrogenase: pdhD.
* D-Ribose 5-phosphate <=> 5-Phospho-alpha-D-ribose 1-diphosphate. ATP + D-Ribose 5-phosphate <=> AMP + 5-Phospho-alpha-D-ribose 1-diphosphate (R01049, EC 2.7.6.1). Catalysed by ribose-phosphate pyrophosphokinase: prs (STURON_001069).
* Pyruvate => Acetyl-CoA. Pyruvate + CoA + NAD+ <=> Acetyl-CoA + CO2 + NADH + H+ (R00209, EC 1.2.1.104). Catalysed by pyruvate dehydrogenase E1 component subunit alpha: pdhA (STURON_00458); pyruvate dehydrogenase E1 component subunit beta: pdhB (STURON_00459); dihydrolipoyl dehydrogenase: pdhD; pyruvate dehydrogenase E2 component (dihydrolipoyllysine-residue acetyltransferase): pdhC (STURON_00460).
* D-Glyceraldehyde 3-phosphate => 3-Phospho-D-glycerate. D-Glyceraldehyde 3-phosphate + NADP+ + H2O <=> 3-Phospho-D-glycerate + NADPH + H+ (R01058, EC 1.2.1.9). Catalysed by glyceraldehyde-3-phosphate dehydrogenase (NADP+): gapN (STURON_00226).
* 2-Oxoglutarate => Succinyl-CoA. 2-Oxoglutarate + CoA + NAD+ <=> Succinyl-CoA + CO2 + NADH + H+ (R08549, EC 1.2.1.105). Catalysed by dihydrolipoyl dehydrogenase: pdhD.
* alpha-D-Glucose 6-phosphate <=> beta-D-Fructose 6-phosphate (R02740, EC 5.3.1.9). Catalysed by glucose-6-phosphate isomerase: pgi.
* L-Serine => Ammonia + Pyruvate. L-Serine <=> Pyruvate + Ammonia (R00220, EC 4.3.1.19). Catalysed by threonine dehydratase: STURON_00907.
* Ammonia => Carbamoyl phosphate. ATP + Ammonia + HCO3- <=> ADP + Carbamoyl phosphate + H2O (R00150, EC 2.7.2.2). Catalysed by carbamate kinase: STURON_0059.

Modules complete in this genome:
* Glycolysis, core module involving three-carbon compounds (M00002)
* PRPP biosynthesis, ribose-5P => PRPP (M00005)
* Glycolysis (Embden-Meyerhof pathway), glucose => pyruvate (M00001)
* Phosphate acetyltransferase-acetate kinase pathway, acetyl-CoA => acetate (M00579)
* Pyruvate oxidation, pyruvate => acetyl-CoA (M00307)
